Lysine metabolism in Escherichia coli PA22
Subsystem of AGORA2 Escherichia coli PA22, a genome-scale metabolic model of Escherichia coli PA22, version 2.01. It holds 15 reactions and 11 genes.

1. 4-hydroxy-tetrahydrodipicolinate synthase
   L-Aspartate 4-semialdehyde + Pyruvate <=> 4-hydroxy-tetrahydrodipicolinate + H2O + H+  (cytosol)
   Genes: 1005497.3.3575.peg

2. 4-hydroxy-tetrahydrodipicolinate reductase
   4-hydroxy-tetrahydrodipicolinate + H+ + NADH <=> H2O + NAD+ + 2,3,4,5-Tetrahydrodipicolinate  (cytosol)
   Genes: 1005497.3.223.peg

3. tetrahydrodipicolinate succinylase, EC 2.3.1.117
   H2O + Succinyl-CoA + 2,3,4,5-Tetrahydrodipicolinate => CoA + N-Succinyl-2-L-amino-6-oxoheptanedioate  (cytosol)
   Genes: 1005497.3.361.peg
   MetaNetX MNXR5036

4. succinyldiaminopimelate transaminase, EC 2.6.1.17
   2-Oxoglutarate + N-Succinyl-LL-2,6-diaminoheptanedioate <=> L-glutamate + N-Succinyl-2-L-amino-6-oxoheptanedioate  (cytosol)
   Genes: 1005497.3.4527_8.peg
   MetaNetX MNXR32377

5. 5-aminopentanoate:2-oxoglutarate aminotransferase, EC 2.6.1.48
   5-Aminopentanoate + 2-Oxoglutarate <=> L-glutamate + 5-Oxopentanoate  (cytosol)
   MetaNetX MNXR30727

6. glutarate-semialdehyde:NAD+ oxidoreductase, EC 1.2.1.20
   H2O + NAD+ + 5-Oxopentanoate <=> Glutarate + 2 H+ + NADH  (cytosol)
   MetaNetX MNXR4009

7. glutaryl-CoA synthetase, EC 6.2.1.6
   ATP + CoA + Glutarate => ADP + glutaryl-CoA(5-) + phosphate  (cytosol)

8. N-acetyl-L,L-diaminopimelate deacetylase, EC 3.5.1.47
   H2O + N6-Acetyl-LL-2,6-diaminoheptanedioate <=> LL-2,6-Diaminoheptanedioate + Acetate  (cytosol)
   Genes: 1005497.3.5159_17.peg
   MetaNetX MNXR6536

9. diaminopimelate epimerase, EC 5.1.1.7
   LL-2,6-Diaminoheptanedioate <=> meso-2,6-Diaminoheptanedioate  (cytosol)
   Genes: ECPA22_RS02010
   MetaNetX MNXR1432

10. diaminopimelate decarboxylase, EC 4.1.1.20
   meso-2,6-Diaminoheptanedioate + H+ => CO2 + L-lysine  (cytosol)
   Genes: 1005497.3.3265_21.peg
   MetaNetX MNXR1430

11. Lysine 2,3-aminomutase (EC 5.4.3.2)
   L-lysine <=> (3S)-3,6-Diaminohexanoate  (cytosol)
   Genes: ECPA22_RS00375
   MetaNetX MNXR3345

12. lysine decarboxylase, EC 4.1.1.18
   H+ + L-lysine => 1,5-Diaminopentane + CO2  (cytosol)
   Genes: ECPA22_RS00450 or ECPA22_RS23310
   MetaNetX MNXR3346

13. Cadaverine aminotranferase
   1,5-Diaminopentane + 2-Oxoglutarate => L-glutamate + H2O + H+ + Piperideine  (cytosol)

14. Piperideine dehydrogenase, EC 1.5.1
   2 H2O + NAD+ + Piperideine => 5-Aminopentanoate + H+ + NADH  (cytosol)

15. succinyl-diaminopimelate desuccinylase, EC 3.5.1.18
   H2O + N-Succinyl-LL-2,6-diaminoheptanedioate => LL-2,6-Diaminoheptanedioate + Succinate  (cytosol)
   Genes: 1005497.3.3568.peg
   MetaNetX MNXR4792

Genes: 1005497.3.223.peg, 1005497.3.3575.peg, 1005497.3.5159_17.peg, 1005497.3.3265_21.peg, ECPA22_RS02010, ECPA22_RS00375, ECPA22_RS00450, ECPA22_RS23310, 1005497.3.3568.peg, 1005497.3.4527_8.peg, 1005497.3.361.peg